Pathway: Fatty acid metabolism - Apteryx mantelli mantelli (North Island brown kiwi)
KEGG pathway aam01212
Organism: Apteryx mantelli mantelli (North Island brown kiwi) (Eukaryotes > Animals > Birds > Palaeognathae)
Projected from a reference pathway through KEGG orthologs, so not all of it need apply to this organism.
Class: Pathway map

[Fatty acid biosynthesis, elongation (module M00083, complete in this genome)]
1) Acetyl-[acyl-carrier protein] + Malonyl-[acyl-carrier protein] => Acetoacetyl-[acp]. Acetyl-[acyl-carrier protein] + Malonyl-[acyl-carrier protein] <=> Acetoacetyl-[acp] + CO2 + Acyl-carrier protein (R04355, EC 2.3.1.179, 2.3.1.85). Catalysed by fatty acid synthase, animal type: FASN (106487141); 3-oxoacyl-[acyl-carrier-protein] synthase II: OXSM (106483576).
2) Acetoacetyl-[acp] => (3R)-3-Hydroxybutanoyl-[acyl-carrier protein]. (3R)-3-Hydroxybutanoyl-[acyl-carrier protein] + NADP+ <=> Acetoacetyl-[acp] + NADPH + H+ (R04533, EC 2.3.1.85, 1.1.1.-). Catalysed by fatty acid synthase, animal type: FASN; carbonyl reductase 4 / 3-oxoacyl-[acyl-carrier protein] reductase beta subunit: CBR4 (106484084).
3) (3R)-3-Hydroxybutanoyl-[acyl-carrier protein] => But-2-enoyl-[acyl-carrier protein]. (3R)-3-Hydroxybutanoyl-[acyl-carrier protein] <=> But-2-enoyl-[acyl-carrier protein] + H2O (R04428, EC 2.3.1.85). Catalysed by fatty acid synthase, animal type: FASN.
4) But-2-enoyl-[acyl-carrier protein] => Butyryl-[acp]. Butyryl-[acp] + NADP+ <=> But-2-enoyl-[acyl-carrier protein] + NADPH + H+ (R04430, EC 2.3.1.85, 1.3.1.-). Catalysed by fatty acid synthase, animal type: FASN; mitochondrial enoyl-[acyl-carrier protein] reductase / trans-2-enoyl-CoA reductase: MECR (106494805).
5) Butyryl-[acp] + Malonyl-[acyl-carrier protein] => 3-Oxohexanoyl-[acp]. Butyryl-[acp] + Malonyl-[acyl-carrier protein] <=> 3-Oxohexanoyl-[acp] + CO2 + Acyl-carrier protein (R04952, EC 2.3.1.179, 2.3.1.85). Catalysed by fatty acid synthase, animal type: FASN; 3-oxoacyl-[acyl-carrier-protein] synthase II: OXSM.
6) 3-Oxohexanoyl-[acp] => (3R)-3-Hydroxyhexanoyl-[acyl-carrier protein]. (3R)-3-Hydroxyhexanoyl-[acyl-carrier protein] + NADP+ <=> 3-Oxohexanoyl-[acp] + NADPH + H+ (R04953, EC 2.3.1.85, 1.1.1.-). Catalysed by fatty acid synthase, animal type: FASN; carbonyl reductase 4 / 3-oxoacyl-[acyl-carrier protein] reductase beta subunit: CBR4.
7) (3R)-3-Hydroxyhexanoyl-[acyl-carrier protein] => trans-Hex-2-enoyl-[acp]. (3R)-3-Hydroxyhexanoyl-[acyl-carrier protein] <=> trans-Hex-2-enoyl-[acp] + H2O (R04954, EC 2.3.1.85). Catalysed by fatty acid synthase, animal type: FASN.
8) trans-Hex-2-enoyl-[acp] => Hexanoyl-[acp]. Hexanoyl-[acp] + NADP+ <=> trans-Hex-2-enoyl-[acp] + NADPH + H+ (R04956, EC 2.3.1.85, 1.3.1.-). Catalysed by fatty acid synthase, animal type: FASN; mitochondrial enoyl-[acyl-carrier protein] reductase / trans-2-enoyl-CoA reductase: MECR.
9) Hexanoyl-[acp] + Malonyl-[acyl-carrier protein] => 3-Oxooctanoyl-[acp]. Hexanoyl-[acp] + Malonyl-[acyl-carrier protein] <=> 3-Oxooctanoyl-[acp] + CO2 + Acyl-carrier protein (R04957, EC 2.3.1.179, 2.3.1.85). Catalysed by fatty acid synthase, animal type: FASN; 3-oxoacyl-[acyl-carrier-protein] synthase II: OXSM.
10) 3-Oxooctanoyl-[acp] => (3R)-3-Hydroxyoctanoyl-[acyl-carrier protein]. (3R)-3-Hydroxyoctanoyl-[acyl-carrier protein] + NADP+ <=> 3-Oxooctanoyl-[acp] + NADPH + H+ (R04536, EC 2.3.1.85, 1.1.1.-). Catalysed by fatty acid synthase, animal type: FASN; carbonyl reductase 4 / 3-oxoacyl-[acyl-carrier protein] reductase beta subunit: CBR4.
11) (3R)-3-Hydroxyoctanoyl-[acyl-carrier protein] => trans-Oct-2-enoyl-[acp]. (3R)-3-Hydroxyoctanoyl-[acyl-carrier protein] <=> trans-Oct-2-enoyl-[acp] + H2O (R04537, EC 2.3.1.85). Catalysed by fatty acid synthase, animal type: FASN.
12) trans-Oct-2-enoyl-[acp] => Octanoyl-[acp]. Octanoyl-[acp] + NADP+ <=> trans-Oct-2-enoyl-[acp] + NADPH + H+ (R04959, EC 2.3.1.85, 1.3.1.-). Catalysed by fatty acid synthase, animal type: FASN; mitochondrial enoyl-[acyl-carrier protein] reductase / trans-2-enoyl-CoA reductase: MECR.
13) Octanoyl-[acp] + Malonyl-[acyl-carrier protein] => 3-Oxodecanoyl-[acp]. Octanoyl-[acp] + Malonyl-[acyl-carrier protein] <=> 3-Oxodecanoyl-[acp] + CO2 + Acyl-carrier protein (R04960, EC 2.3.1.179, 2.3.1.85). Catalysed by fatty acid synthase, animal type: FASN; 3-oxoacyl-[acyl-carrier-protein] synthase II: OXSM.
14) 3-Oxodecanoyl-[acp] => (3R)-3-Hydroxydecanoyl-[acyl-carrier protein]. (3R)-3-Hydroxydecanoyl-[acyl-carrier protein] + NADP+ <=> 3-Oxodecanoyl-[acp] + NADPH (R04534, EC 2.3.1.85, 1.1.1.-). Catalysed by fatty acid synthase, animal type: FASN; carbonyl reductase 4 / 3-oxoacyl-[acyl-carrier protein] reductase beta subunit: CBR4.
15) (3R)-3-Hydroxydecanoyl-[acyl-carrier protein] => trans-Dec-2-enoyl-[acp]. (3R)-3-Hydroxydecanoyl-[acyl-carrier protein] <=> trans-Dec-2-enoyl-[acp] + H2O (R04535, EC 2.3.1.85). Catalysed by fatty acid synthase, animal type: FASN.
16) trans-Dec-2-enoyl-[acp] => Decanoyl-[acp]. Decanoyl-[acp] + NADP+ <=> trans-Dec-2-enoyl-[acp] + NADPH + H+ (R04962, EC 2.3.1.85, 1.3.1.-). Catalysed by fatty acid synthase, animal type: FASN; mitochondrial enoyl-[acyl-carrier protein] reductase / trans-2-enoyl-CoA reductase: MECR.
17) Decanoyl-[acp] + Malonyl-[acyl-carrier protein] => 3-Oxododecanoyl-[acp]. Decanoyl-[acp] + Malonyl-[acyl-carrier protein] <=> 3-Oxododecanoyl-[acp] + CO2 + Acyl-carrier protein (R04963, EC 2.3.1.179, 2.3.1.85). Catalysed by fatty acid synthase, animal type: FASN; 3-oxoacyl-[acyl-carrier-protein] synthase II: OXSM.
18) 3-Oxododecanoyl-[acp] => (3R)-3-Hydroxydodecanoyl-[acyl-carrier protein]. (3R)-3-Hydroxydodecanoyl-[acyl-carrier protein] + NADP+ <=> 3-Oxododecanoyl-[acp] + NADPH + H+ (R04964, EC 2.3.1.85, 1.1.1.-). Catalysed by fatty acid synthase, animal type: FASN; carbonyl reductase 4 / 3-oxoacyl-[acyl-carrier protein] reductase beta subunit: CBR4.
19) (3R)-3-Hydroxydodecanoyl-[acyl-carrier protein] => trans-Dodec-2-enoyl-[acp]. (3R)-3-Hydroxydodecanoyl-[acyl-carrier protein] <=> trans-Dodec-2-enoyl-[acp] + H2O (R04965, EC 2.3.1.85). Catalysed by fatty acid synthase, animal type: FASN.
20) trans-Dodec-2-enoyl-[acp] => Dodecanoyl-[acyl-carrier protein]. Dodecanoyl-[acyl-carrier protein] + NADP+ <=> trans-Dodec-2-enoyl-[acp] + NADPH + H+ (R04725, EC 2.3.1.85, 1.3.1.-). Catalysed by fatty acid synthase, animal type: FASN; mitochondrial enoyl-[acyl-carrier protein] reductase / trans-2-enoyl-CoA reductase: MECR.
21) Dodecanoyl-[acyl-carrier protein] + Malonyl-[acyl-carrier protein] => 3-Oxotetradecanoyl-[acp]. Dodecanoyl-[acyl-carrier protein] + Malonyl-[acyl-carrier protein] <=> 3-Oxotetradecanoyl-[acp] + CO2 + Acyl-carrier protein (R04726, EC 2.3.1.179, 2.3.1.85). Catalysed by fatty acid synthase, animal type: FASN; 3-oxoacyl-[acyl-carrier-protein] synthase II: OXSM.
22) 3-Oxotetradecanoyl-[acp] => (3R)-3-Hydroxytetradecanoyl-[acyl-carrier protein]. (3R)-3-Hydroxytetradecanoyl-[acyl-carrier protein] + NADP+ <=> 3-Oxotetradecanoyl-[acp] + NADPH + H+ (R04566, EC 2.3.1.85, 1.1.1.-). Catalysed by fatty acid synthase, animal type: FASN; carbonyl reductase 4 / 3-oxoacyl-[acyl-carrier protein] reductase beta subunit: CBR4.
23) (3R)-3-Hydroxytetradecanoyl-[acyl-carrier protein] => trans-Tetradec-2-enoyl-[acp]. (3R)-3-Hydroxytetradecanoyl-[acyl-carrier protein] <=> trans-Tetradec-2-enoyl-[acp] + H2O (R04568, EC 2.3.1.85). Catalysed by fatty acid synthase, animal type: FASN.
24) trans-Tetradec-2-enoyl-[acp] => Tetradecanoyl-[acp]. Tetradecanoyl-[acp] + NADP+ <=> trans-Tetradec-2-enoyl-[acp] + NADPH + H+ (R04967, EC 2.3.1.85, 1.3.1.-). Catalysed by fatty acid synthase, animal type: FASN; mitochondrial enoyl-[acyl-carrier protein] reductase / trans-2-enoyl-CoA reductase: MECR.
25) Tetradecanoyl-[acp] + Malonyl-[acyl-carrier protein] => 3-Oxohexadecanoyl-[acp]. Tetradecanoyl-[acp] + Malonyl-[acyl-carrier protein] <=> 3-Oxohexadecanoyl-[acp] + CO2 + Acyl-carrier protein (R04968, EC 2.3.1.179, 2.3.1.85). Catalysed by fatty acid synthase, animal type: FASN; 3-oxoacyl-[acyl-carrier-protein] synthase II: OXSM.
26) 3-Oxohexadecanoyl-[acp] => (3R)-3-Hydroxypalmitoyl-[acyl-carrier protein]. (3R)-3-Hydroxypalmitoyl-[acyl-carrier protein] + NADP+ <=> 3-Oxohexadecanoyl-[acp] + NADPH + H+ (R04543, EC 2.3.1.85, 1.1.1.-). Catalysed by fatty acid synthase, animal type: FASN; carbonyl reductase 4 / 3-oxoacyl-[acyl-carrier protein] reductase beta subunit: CBR4.
27) (3R)-3-Hydroxypalmitoyl-[acyl-carrier protein] => trans-Hexadec-2-enoyl-[acp]. (3R)-3-Hydroxypalmitoyl-[acyl-carrier protein] <=> trans-Hexadec-2-enoyl-[acp] + H2O (R04544, EC 2.3.1.85). Catalysed by fatty acid synthase, animal type: FASN.
28) trans-Hexadec-2-enoyl-[acp] => Hexadecanoyl-[acp]. Hexadecanoyl-[acp] + NADP+ <=> trans-Hexadec-2-enoyl-[acp] + NADPH + H+ (R04970, EC 2.3.1.85, 1.3.1.-). Catalysed by fatty acid synthase, animal type: FASN; mitochondrial enoyl-[acyl-carrier protein] reductase / trans-2-enoyl-CoA reductase: MECR.

[beta-Oxidation (module M00087, complete in this genome)]
1) Palmitoyl-CoA => trans-Hexadec-2-enoyl-CoA. Palmitoyl-CoA + FAD <=> trans-Hexadec-2-enoyl-CoA + FADH2 (R01279, EC 1.3.3.6, 1.3.8.7, 1.3.8.8, 1.3.8.9). Catalysed by acyl-CoA oxidase: ACOX1 (106483845), ACOX3 (106498739); acyl-CoA dehydrogenase: ACADM (106486529); long-chain-acyl-CoA dehydrogenase: ACADL (106492331); very long chain acyl-CoA dehydrogenase: ACADVL (106485823).
2) trans-Hexadec-2-enoyl-CoA <=> (S)-3-Hydroxyhexadecanoyl-CoA. (S)-3-Hydroxyhexadecanoyl-CoA <=> trans-Hexadec-2-enoyl-CoA + H2O (R04738, EC 4.2.1.17). Catalysed by enoyl-CoA hydratase: ECHS1 (106495293); enoyl-CoA hydratase / 3-hydroxyacyl-CoA dehydrogenase / 3,2-trans-enoyl-CoA isomerase: EHHADH (106493091); enoyl-CoA hydratase / long-chain 3-hydroxyacyl-CoA dehydrogenase: HADHA (106499621).
3) (S)-3-Hydroxyhexadecanoyl-CoA <=> 3-Oxopalmitoyl-CoA. (S)-3-Hydroxyhexadecanoyl-CoA + NAD+ <=> 3-Oxopalmitoyl-CoA + NADH + H+ (R04737, EC 1.1.1.211, 1.1.1.35). Catalysed by 3-hydroxyacyl-CoA dehydrogenase: HADH (106491832); enoyl-CoA hydratase / 3-hydroxyacyl-CoA dehydrogenase / 3,2-trans-enoyl-CoA isomerase: EHHADH; enoyl-CoA hydratase / long-chain 3-hydroxyacyl-CoA dehydrogenase: HADHA.
4) 3-Oxopalmitoyl-CoA <=> Tetradecanoyl-CoA + Acetyl-CoA. Tetradecanoyl-CoA + Acetyl-CoA <=> CoA + 3-Oxopalmitoyl-CoA (R03991, EC 2.3.1.16). Catalysed by acetyl-CoA acyltransferase 2: ACAA2 (106487890); acetyl-CoA acyltransferase: HADHB (106499628); acetyl-CoA acyltransferase 1: ACAA1 (106494846).
5) Tetradecanoyl-CoA => trans-Tetradec-2-enoyl-CoA. Tetradecanoyl-CoA + FAD <=> trans-Tetradec-2-enoyl-CoA + FADH2 (R03990, EC 1.3.3.6, 1.3.8.7, 1.3.8.8, 1.3.8.9). Catalysed by acyl-CoA oxidase: ACOX1, ACOX3; acyl-CoA dehydrogenase: ACADM; long-chain-acyl-CoA dehydrogenase: ACADL; very long chain acyl-CoA dehydrogenase: ACADVL.
6) trans-Tetradec-2-enoyl-CoA <=> (S)-3-Hydroxytetradecanoyl-CoA. (S)-3-Hydroxytetradecanoyl-CoA <=> trans-Tetradec-2-enoyl-CoA + H2O (R04740, EC 4.2.1.17). Catalysed by enoyl-CoA hydratase: ECHS1; enoyl-CoA hydratase / 3-hydroxyacyl-CoA dehydrogenase / 3,2-trans-enoyl-CoA isomerase: EHHADH; enoyl-CoA hydratase / long-chain 3-hydroxyacyl-CoA dehydrogenase: HADHA.
7) (S)-3-Hydroxytetradecanoyl-CoA <=> 3-Oxotetradecanoyl-CoA. (S)-3-Hydroxytetradecanoyl-CoA + NAD+ <=> 3-Oxotetradecanoyl-CoA + NADH (R04739, EC 1.1.1.211, 1.1.1.35). Catalysed by 3-hydroxyacyl-CoA dehydrogenase: HADH; enoyl-CoA hydratase / 3-hydroxyacyl-CoA dehydrogenase / 3,2-trans-enoyl-CoA isomerase: EHHADH; enoyl-CoA hydratase / long-chain 3-hydroxyacyl-CoA dehydrogenase: HADHA.
8) 3-Oxotetradecanoyl-CoA <=> Lauroyl-CoA + Acetyl-CoA. Lauroyl-CoA + Acetyl-CoA <=> CoA + 3-Oxotetradecanoyl-CoA (R03858, EC 2.3.1.16). Catalysed by acetyl-CoA acyltransferase 2: ACAA2; acetyl-CoA acyltransferase: HADHB; acetyl-CoA acyltransferase 1: ACAA1.
9) Lauroyl-CoA => 2-trans-Dodecenoyl-CoA. Lauroyl-CoA + FAD <=> 2-trans-Dodecenoyl-CoA + FADH2 (R03857, EC 1.3.3.6, 1.3.8.7, 1.3.8.8). Catalysed by acyl-CoA oxidase: ACOX1, ACOX3; acyl-CoA dehydrogenase: ACADM; long-chain-acyl-CoA dehydrogenase: ACADL.
10) 2-trans-Dodecenoyl-CoA <=> (S)-3-Hydroxydodecanoyl-CoA. (S)-3-Hydroxydodecanoyl-CoA <=> 2-trans-Dodecenoyl-CoA + H2O (R04170, EC 4.2.1.17). Catalysed by enoyl-CoA hydratase: ECHS1; enoyl-CoA hydratase / 3-hydroxyacyl-CoA dehydrogenase / 3,2-trans-enoyl-CoA isomerase: EHHADH; enoyl-CoA hydratase / long-chain 3-hydroxyacyl-CoA dehydrogenase: HADHA.
11) (S)-3-Hydroxydodecanoyl-CoA <=> 3-Oxododecanoyl-CoA. (S)-3-Hydroxydodecanoyl-CoA + NAD+ <=> 3-Oxododecanoyl-CoA + NADH + H+ (R04741, EC 1.1.1.211, 1.1.1.35). Catalysed by 3-hydroxyacyl-CoA dehydrogenase: HADH; enoyl-CoA hydratase / 3-hydroxyacyl-CoA dehydrogenase / 3,2-trans-enoyl-CoA isomerase: EHHADH; enoyl-CoA hydratase / long-chain 3-hydroxyacyl-CoA dehydrogenase: HADHA.
12) 3-Oxododecanoyl-CoA <=> Decanoyl-CoA + Acetyl-CoA. Decanoyl-CoA + Acetyl-CoA <=> CoA + 3-Oxododecanoyl-CoA (R04742, EC 2.3.1.16). Catalysed by acetyl-CoA acyltransferase 2: ACAA2; acetyl-CoA acyltransferase: HADHB; acetyl-CoA acyltransferase 1: ACAA1.
13) Decanoyl-CoA => trans-Dec-2-enoyl-CoA. Decanoyl-CoA + FAD <=> trans-Dec-2-enoyl-CoA + FADH2 (R04754, EC 1.3.3.6, 1.3.8.7, 1.3.8.8). Catalysed by acyl-CoA oxidase: ACOX1, ACOX3; acyl-CoA dehydrogenase: ACADM; long-chain-acyl-CoA dehydrogenase: ACADL.
14) trans-Dec-2-enoyl-CoA <=> (S)-Hydroxydecanoyl-CoA. (S)-Hydroxydecanoyl-CoA <=> trans-Dec-2-enoyl-CoA + H2O (R04744, EC 4.2.1.17). Catalysed by enoyl-CoA hydratase: ECHS1; enoyl-CoA hydratase / 3-hydroxyacyl-CoA dehydrogenase / 3,2-trans-enoyl-CoA isomerase: EHHADH; enoyl-CoA hydratase / long-chain 3-hydroxyacyl-CoA dehydrogenase: HADHA.
15) (S)-Hydroxydecanoyl-CoA <=> 3-Oxodecanoyl-CoA. (S)-Hydroxydecanoyl-CoA + NAD+ <=> 3-Oxodecanoyl-CoA + NADH + H+ (R04743, EC 1.1.1.211, 1.1.1.35). Catalysed by 3-hydroxyacyl-CoA dehydrogenase: HADH; enoyl-CoA hydratase / 3-hydroxyacyl-CoA dehydrogenase / 3,2-trans-enoyl-CoA isomerase: EHHADH; enoyl-CoA hydratase / long-chain 3-hydroxyacyl-CoA dehydrogenase: HADHA.
16) 3-Oxodecanoyl-CoA <=> Octanoyl-CoA + Acetyl-CoA. Octanoyl-CoA + Acetyl-CoA <=> CoA + 3-Oxodecanoyl-CoA (R03778, EC 2.3.1.16). Catalysed by acetyl-CoA acyltransferase 2: ACAA2; acetyl-CoA acyltransferase: HADHB; acetyl-CoA acyltransferase 1: ACAA1.
17) Octanoyl-CoA => trans-Oct-2-enoyl-CoA. Octanoyl-CoA + FAD <=> trans-Oct-2-enoyl-CoA + FADH2 (R03777, EC 1.3.3.6, 1.3.8.7, 1.3.8.8). Catalysed by acyl-CoA oxidase: ACOX1, ACOX3; acyl-CoA dehydrogenase: ACADM; long-chain-acyl-CoA dehydrogenase: ACADL.
18) trans-Oct-2-enoyl-CoA <=> (S)-3-Hydroxyoctanoyl-CoA. (S)-3-Hydroxyoctanoyl-CoA <=> trans-Oct-2-enoyl-CoA + H2O (R04746, EC 4.2.1.17). Catalysed by enoyl-CoA hydratase: ECHS1; enoyl-CoA hydratase / 3-hydroxyacyl-CoA dehydrogenase / 3,2-trans-enoyl-CoA isomerase: EHHADH; enoyl-CoA hydratase / long-chain 3-hydroxyacyl-CoA dehydrogenase: HADHA.
19) (S)-3-Hydroxyoctanoyl-CoA <=> 3-Oxooctanoyl-CoA. (S)-3-Hydroxyoctanoyl-CoA + NAD+ <=> 3-Oxooctanoyl-CoA + NADH + H+ (R04745, EC 1.1.1.211, 1.1.1.35). Catalysed by 3-hydroxyacyl-CoA dehydrogenase: HADH; enoyl-CoA hydratase / 3-hydroxyacyl-CoA dehydrogenase / 3,2-trans-enoyl-CoA isomerase: EHHADH; enoyl-CoA hydratase / long-chain 3-hydroxyacyl-CoA dehydrogenase: HADHA.
20) 3-Oxooctanoyl-CoA <=> Hexanoyl-CoA + Acetyl-CoA. Hexanoyl-CoA + Acetyl-CoA <=> CoA + 3-Oxooctanoyl-CoA (R04747, EC 2.3.1.16). Catalysed by acetyl-CoA acyltransferase 2: ACAA2; acetyl-CoA acyltransferase: HADHB; acetyl-CoA acyltransferase 1: ACAA1.
21) Hexanoyl-CoA => trans-Hex-2-enoyl-CoA. Hexanoyl-CoA + FAD <=> trans-Hex-2-enoyl-CoA + FADH2 (R04751, EC 1.3.3.6, 1.3.8.1, 1.3.8.5, 1.3.8.7, 1.3.8.8). Catalysed by acyl-CoA oxidase: ACOX1, ACOX3; butyryl-CoA dehydrogenase: ACADS (106486315); acyl-CoA dehydrogenase: ACADM; long-chain-acyl-CoA dehydrogenase: ACADL; short-chain 2-methylacyl-CoA dehydrogenase: ACADSB (106494200).
22) trans-Hex-2-enoyl-CoA <=> (S)-Hydroxyhexanoyl-CoA. (S)-Hydroxyhexanoyl-CoA <=> trans-Hex-2-enoyl-CoA + H2O (R04749, EC 4.2.1.17). Catalysed by enoyl-CoA hydratase: ECHS1; enoyl-CoA hydratase / 3-hydroxyacyl-CoA dehydrogenase / 3,2-trans-enoyl-CoA isomerase: EHHADH; enoyl-CoA hydratase / long-chain 3-hydroxyacyl-CoA dehydrogenase: HADHA.
23) (S)-Hydroxyhexanoyl-CoA <=> 3-Oxohexanoyl-CoA. (S)-Hydroxyhexanoyl-CoA + NAD+ <=> 3-Oxohexanoyl-CoA + NADH + H+ (R04748, EC 1.1.1.211, 1.1.1.35). Catalysed by 3-hydroxyacyl-CoA dehydrogenase: HADH; enoyl-CoA hydratase / 3-hydroxyacyl-CoA dehydrogenase / 3,2-trans-enoyl-CoA isomerase: EHHADH; enoyl-CoA hydratase / long-chain 3-hydroxyacyl-CoA dehydrogenase: HADHA.
24) 3-Oxohexanoyl-CoA <=> Butanoyl-CoA + Acetyl-CoA. Acetyl-CoA + Butanoyl-CoA <=> CoA + 3-Oxohexanoyl-CoA (R01177, EC 2.3.1.16, 2.3.1.9). Catalysed by acetyl-CoA C-acetyltransferase: ACAT2 (106486771), ACAT1 (106493479); acetyl-CoA acyltransferase 2: ACAA2; acetyl-CoA acyltransferase: HADHB; acetyl-CoA acyltransferase 1: ACAA1.
25) Butanoyl-CoA <=> Crotonoyl-CoA. Butanoyl-CoA + FAD <=> FADH2 + Crotonoyl-CoA (R01175, EC 1.3.3.6, 1.3.8.1, 1.3.8.7). Catalysed by acyl-CoA oxidase: ACOX1, ACOX3; butyryl-CoA dehydrogenase: ACADS; acyl-CoA dehydrogenase: ACADM; short-chain 2-methylacyl-CoA dehydrogenase: ACADSB.
26) Crotonoyl-CoA <=> (S)-3-Hydroxybutanoyl-CoA. (S)-3-Hydroxybutanoyl-CoA <=> Crotonoyl-CoA + H2O (R03026, EC 4.2.1.17). Catalysed by enoyl-CoA hydratase: ECHS1; enoyl-CoA hydratase / 3-hydroxyacyl-CoA dehydrogenase / 3,2-trans-enoyl-CoA isomerase: EHHADH; enoyl-CoA hydratase / long-chain 3-hydroxyacyl-CoA dehydrogenase: HADHA.
27) (S)-3-Hydroxybutanoyl-CoA <=> Acetoacetyl-CoA. (S)-3-Hydroxybutanoyl-CoA + NAD+ <=> Acetoacetyl-CoA + NADH + H+ (R01975, EC 1.1.1.35). Catalysed by 3-hydroxyacyl-CoA dehydrogenase: HADH; enoyl-CoA hydratase / 3-hydroxyacyl-CoA dehydrogenase / 3,2-trans-enoyl-CoA isomerase: EHHADH.
28) Acetoacetyl-CoA <=> Acetyl-CoA. 2 Acetyl-CoA <=> CoA + Acetoacetyl-CoA (R00238, EC 2.3.1.16, 2.3.1.9). Catalysed by acetyl-CoA C-acetyltransferase: ACAT2, ACAT1; acetyl-CoA acyltransferase 2: ACAA2; acetyl-CoA acyltransferase: HADHB; acetyl-CoA acyltransferase 1: ACAA1.

[Fatty acid elongation in mitochondria (module M00085, complete in this genome)]
1) Acyl-CoA + Acetyl-CoA => 3-Oxoacyl-CoA. Acyl-CoA + Acetyl-CoA <=> CoA + 3-Oxoacyl-CoA (R00391, EC 2.3.1.16). Catalysed by acetyl-CoA acyltransferase 2: ACAA2; acetyl-CoA acyltransferase: HADHB.
2) 3-Oxoacyl-CoA => (3S)-3-Hydroxyacyl-CoA. (3S)-3-Hydroxyacyl-CoA + NAD+ <=> 3-Oxoacyl-CoA + NADH + H+ (R01778, EC 1.1.1.211, 1.1.1.35). Catalysed by 3-hydroxyacyl-CoA dehydrogenase: HADH; enoyl-CoA hydratase / long-chain 3-hydroxyacyl-CoA dehydrogenase: HADHA.
3) (3S)-3-Hydroxyacyl-CoA => trans-2,3-Dehydroacyl-CoA. (3S)-3-Hydroxyacyl-CoA <=> trans-2,3-Dehydroacyl-CoA + H2O (R02685, EC 4.2.1.17). Catalysed by enoyl-CoA hydratase: ECHS1; enoyl-CoA hydratase / long-chain 3-hydroxyacyl-CoA dehydrogenase: HADHA.
4) trans-2,3-Dehydroacyl-CoA => Acyl-CoA. Acyl-CoA + NADP+ <=> trans-2,3-Dehydroacyl-CoA + NADPH + H+ (R07162, EC 1.3.1.38). Catalysed by mitochondrial enoyl-[acyl-carrier protein] reductase / trans-2-enoyl-CoA reductase: MECR.
5) From the substrate of step 1: Butanoyl-CoA + Acetyl-CoA <=> 3-Oxohexanoyl-CoA. Reaction R01177 (ACAT2, ACAT1, ACAA2, HADHB, ACAA1), as in step 24 of module M00087.
6) 3-Oxohexanoyl-CoA <=> (S)-Hydroxyhexanoyl-CoA. Reaction R04748 (HADH, EHHADH, HADHA), as in step 23 of module M00087.
7) (S)-Hydroxyhexanoyl-CoA <=> trans-Hex-2-enoyl-CoA. Reaction R04749 (ECHS1, EHHADH, HADHA), as in step 22 of module M00087.
8) trans-Hex-2-enoyl-CoA => Hexanoyl-CoA. trans-Hex-2-enoyl-CoA + NADPH + H+ <=> Hexanoyl-CoA + NADP+ (R06985, EC 1.3.1.38). Catalysed by mitochondrial enoyl-[acyl-carrier protein] reductase / trans-2-enoyl-CoA reductase: MECR.
9) Hexanoyl-CoA + Acetyl-CoA <=> 3-Oxooctanoyl-CoA. Reaction R04747 (ACAA2, HADHB, ACAA1), as in step 20 of module M00087.
10) 3-Oxooctanoyl-CoA <=> (S)-3-Hydroxyoctanoyl-CoA. Reaction R04745 (HADH, EHHADH, HADHA), as in step 19 of module M00087.
11) (S)-3-Hydroxyoctanoyl-CoA <=> trans-Oct-2-enoyl-CoA. Reaction R04746 (ECHS1, EHHADH, HADHA), as in step 18 of module M00087.
12) trans-Oct-2-enoyl-CoA => Octanoyl-CoA. Octanoyl-CoA + NADP+ <=> trans-Oct-2-enoyl-CoA + NADPH + H+ (R03776, EC 1.3.1.38). Catalysed by mitochondrial enoyl-[acyl-carrier protein] reductase / trans-2-enoyl-CoA reductase: MECR.
13) Octanoyl-CoA + Acetyl-CoA <=> 3-Oxodecanoyl-CoA. Reaction R03778 (ACAA2, HADHB, ACAA1), as in step 16 of module M00087.
14) 3-Oxodecanoyl-CoA <=> (S)-Hydroxydecanoyl-CoA. Reaction R04743 (HADH, EHHADH, HADHA), as in step 15 of module M00087.
15) (S)-Hydroxydecanoyl-CoA <=> trans-Dec-2-enoyl-CoA. Reaction R04744 (ECHS1, EHHADH, HADHA), as in step 14 of module M00087.
16) trans-Dec-2-enoyl-CoA => Decanoyl-CoA. Decanoyl-CoA + NADP+ <=> trans-Dec-2-enoyl-CoA + NADPH + H+ (R04753, EC 1.3.1.38). Catalysed by mitochondrial enoyl-[acyl-carrier protein] reductase / trans-2-enoyl-CoA reductase: MECR.
17) Decanoyl-CoA + Acetyl-CoA <=> 3-Oxododecanoyl-CoA. Reaction R04742 (ACAA2, HADHB, ACAA1), as in step 12 of module M00087.
18) 3-Oxododecanoyl-CoA <=> (S)-3-Hydroxydodecanoyl-CoA. Reaction R04741 (HADH, EHHADH, HADHA), as in step 11 of module M00087.
19) (S)-3-Hydroxydodecanoyl-CoA <=> 2-trans-Dodecenoyl-CoA. Reaction R04170 (ECHS1, EHHADH, HADHA), as in step 10 of module M00087.
20) 2-trans-Dodecenoyl-CoA => Lauroyl-CoA. Lauroyl-CoA + NADP+ <=> 2-trans-Dodecenoyl-CoA + NADPH + H+ (R03856, EC 1.3.1.38). Catalysed by mitochondrial enoyl-[acyl-carrier protein] reductase / trans-2-enoyl-CoA reductase: MECR.
21) Lauroyl-CoA + Acetyl-CoA <=> 3-Oxotetradecanoyl-CoA. Reaction R03858 (ACAA2, HADHB, ACAA1), as in step 8 of module M00087.
22) 3-Oxotetradecanoyl-CoA <=> (S)-3-Hydroxytetradecanoyl-CoA. Reaction R04739 (HADH, EHHADH, HADHA), as in step 7 of module M00087.
23) (S)-3-Hydroxytetradecanoyl-CoA <=> trans-Tetradec-2-enoyl-CoA. Reaction R04740 (ECHS1, EHHADH, HADHA), as in step 6 of module M00087.
24) trans-Tetradec-2-enoyl-CoA => Tetradecanoyl-CoA. Tetradecanoyl-CoA + NADP+ <=> trans-Tetradec-2-enoyl-CoA + NADPH + H+ (R03989, EC 1.3.1.38). Catalysed by mitochondrial enoyl-[acyl-carrier protein] reductase / trans-2-enoyl-CoA reductase: MECR.
25) Tetradecanoyl-CoA + Acetyl-CoA <=> 3-Oxopalmitoyl-CoA. Reaction R03991 (ACAA2, HADHB, ACAA1), as in step 4 of module M00087.
26) 3-Oxopalmitoyl-CoA <=> (S)-3-Hydroxyhexadecanoyl-CoA. Reaction R04737 (HADH, EHHADH, HADHA), as in step 3 of module M00087.
27) (S)-3-Hydroxyhexadecanoyl-CoA <=> trans-Hexadec-2-enoyl-CoA. Reaction R04738 (ECHS1, EHHADH, HADHA), as in step 2 of module M00087.
28) trans-Hexadec-2-enoyl-CoA => Palmitoyl-CoA. Palmitoyl-CoA + NADP+ <=> trans-Hexadec-2-enoyl-CoA + NADPH + H+ (R01278, EC 1.3.1.38). Catalysed by mitochondrial enoyl-[acyl-carrier protein] reductase / trans-2-enoyl-CoA reductase: MECR.

[Fatty acid biosynthesis, initiation (module M00082, complete in this genome)]
1) Acetyl-CoA => Malonyl-CoA. ATP + Acetyl-CoA + HCO3- <=> ADP + Orthophosphate + Malonyl-CoA (R00742, EC 6.4.1.2). Catalysed by acetyl-CoA carboxylase / biotin carboxylase 1: ACACA (106493068).
2) Malonyl-CoA => Malonyl-[acyl-carrier protein]. Malonyl-CoA + Acyl-carrier protein <=> CoA + Malonyl-[acyl-carrier protein] (R01626, EC 2.3.1.39, 2.3.1.85). Catalysed by [acyl-carrier-protein] S-malonyltransferase: MCAT (106488308); fatty acid synthase, animal type: FASN.
3) From the substrate of step 1: Acetyl-CoA => Acetyl-[acyl-carrier protein]. Acetyl-CoA + Acyl-carrier protein <=> CoA + Acetyl-[acyl-carrier protein] (R01624, EC 2.3.1.85). Catalysed by fatty acid synthase, animal type: FASN.
4) Acetyl-[acyl-carrier protein] + Malonyl-[acyl-carrier protein] => Acetoacetyl-[acp]. Reaction R04355 (FASN, OXSM), as in step 1 of module M00083.

[beta-Oxidation, peroxisome, VLCFA (module M00861, partly present)]
1) (6Z,9Z,12Z,15Z,18Z,21Z)-Tetracosahexaenoyl-CoA => (2E,6Z,9Z,12Z,15Z,18Z,21Z)-Tetracosaheptaenoyl-CoA. (6Z,9Z,12Z,15Z,18Z,21Z)-Tetracosahexaenoyl-CoA + Oxygen <=> (2E,6Z,9Z,12Z,15Z,18Z,21Z)-Tetracosaheptaenoyl-CoA + Hydrogen peroxide (R07934, EC 1.3.3.6). Catalysed by acyl-CoA oxidase: ACOX1, ACOX3.
2) (2E,6Z,9Z,12Z,15Z,18Z,21Z)-Tetracosaheptaenoyl-CoA => (3R,6Z,9Z,12Z,15Z,18Z,21Z)-3-Hydroxytetracosahexaenoyl-CoA. Reaction R07935. No gene is listed for this step.
3) (3R,6Z,9Z,12Z,15Z,18Z,21Z)-3-Hydroxytetracosahexaenoyl-CoA => (6Z,9Z,12Z,15Z,18Z,21Z)-3-Oxotetracosahexaenoyl-CoA. Reaction R07936. No gene is listed for this step.
4) (6Z,9Z,12Z,15Z,18Z,21Z)-3-Oxotetracosahexaenoyl-CoA => (4Z,7Z,10Z,13Z,16Z,19Z)-Docosahexaenoyl-CoA. (4Z,7Z,10Z,13Z,16Z,19Z)-Docosahexaenoyl-CoA + Acetyl-CoA <=> CoA + (6Z,9Z,12Z,15Z,18Z,21Z)-3-Oxotetracosahexaenoyl-CoA (R07937, EC 2.3.1.16, 2.3.1.176). Catalysed by acetyl-CoA acyltransferase 1: ACAA1; sterol carrier protein 2: SCP2 (106491062).
5) New starting compound: (6Z,9Z,12Z,15Z,18Z)-Tetracosapentaenoyl-CoA => (2E,6Z,9Z,12Z,15Z,18Z)-Tetracosahexaenoyl-CoA. (6Z,9Z,12Z,15Z,18Z)-Tetracosapentaenoyl-CoA + Oxygen <=> (2E,6Z,9Z,12Z,15Z,18Z)-Tetracosahexaenoyl-CoA + Hydrogen peroxide (R07950, EC 1.3.3.6). Catalysed by acyl-CoA oxidase: ACOX1, ACOX3.
6) (2E,6Z,9Z,12Z,15Z,18Z)-Tetracosahexaenoyl-CoA => (3R,6Z,9Z,12Z,15Z,18Z)-3-Hydroxytetracosapentaenoyl-CoA. Reaction R07951. No gene is listed for this step.
7) (3R,6Z,9Z,12Z,15Z,18Z)-3-Hydroxytetracosapentaenoyl-CoA => (6Z,9Z,12Z,15Z,18Z)-3-Oxotetracosapentaenoyl-CoA. Reaction R07952. No gene is listed for this step.
8) (6Z,9Z,12Z,15Z,18Z)-3-Oxotetracosapentaenoyl-CoA => (4Z,7Z,10Z,13Z,16Z)-Docosapentaenoyl-CoA. (4Z,7Z,10Z,13Z,16Z)-Docosapentaenoyl-CoA + Acetyl-CoA <=> CoA + (6Z,9Z,12Z,15Z,18Z)-3-Oxotetracosapentaenoyl-CoA (R07953, EC 2.3.1.16, 2.3.1.176). Catalysed by acetyl-CoA acyltransferase 1: ACAA1; sterol carrier protein 2: SCP2.

[Further reactions]
Hexadecanoic acid => Palmitoyl-CoA. ATP + Hexadecanoic acid + CoA <=> AMP + Palmitoyl-CoA + Diphosphate (R01280, EC 6.2.1.3). Catalysed by long-chain-fatty-acid---CoA ligase: ACSL4 (106482659), ACSL5 (106483730), ACSL1 (106484044), ACSL3 (106485894), ACSL6 (106487255); long-chain-fatty-acid---CoA ligase: ACSBG2 (106491133), ACSBG1 (106496512).
Hexadecanoyl-[acp] => Hexadecanoic acid. Hexadecanoyl-[acp] + H2O <=> Acyl-carrier protein + Hexadecanoic acid (R01706, EC 2.3.1.85). Catalysed by fatty acid synthase, animal type: FASN.
Hexadecanoyl-[acp] => 3-Oxostearoyl-[acp]. Hexadecanoyl-[acp] + Malonyl-[acyl-carrier protein] <=> 3-Oxostearoyl-[acp] + Acyl-carrier protein + CO2 (R07762, EC 2.3.1.179, 2.3.1.199). Catalysed by 3-oxoacyl-[acyl-carrier-protein] synthase II: OXSM; elongation of very long chain fatty acids protein 6: ELOVL6 (106492101), 106498893.
Palmitoyl-CoA => Hexadecanoic acid. Palmitoyl-CoA + H2O <=> CoA + Hexadecanoic acid (R01274, EC 3.1.2.22). Catalysed by palmitoyl-protein thioesterase: PPT1 (106493355).
Palmitoyl-CoA => 3-Oxostearoyl-CoA. Malonyl-CoA + Palmitoyl-CoA <=> 3-Oxostearoyl-CoA + CoA + CO2 (R07758, EC 2.3.1.199). Catalysed by elongation of very long chain fatty acids protein 6: ELOVL6, 106498893.
3-Oxostearoyl-CoA => 3-Hydroxyoctadecanoyl-CoA. 3-Oxostearoyl-CoA + NADPH + H+ <=> 3-Hydroxyoctadecanoyl-CoA + NADP+ (R07759, EC 1.1.1.330). Catalysed by 17beta-estradiol 17-dehydrogenase / very-long-chain 3-oxoacyl-CoA reductase: HSD17B12 (106498375).
3-Hydroxyoctadecanoyl-CoA => (2E)-Octadecenoyl-CoA. 3-Hydroxyoctadecanoyl-CoA <=> (2E)-Octadecenoyl-CoA + H2O (R07760, EC 4.2.1.134). Catalysed by very-long-chain (3R)-3-hydroxyacyl-CoA dehydratase: HACD4 (106484416), HACD3 (106487656), HACD1 (106489953), HACD2 (106499043).
(2E)-Octadecenoyl-CoA => Stearoyl-CoA. (2E)-Octadecenoyl-CoA + NADPH + H+ <=> Stearoyl-CoA + NADP+ (R07761, EC 1.3.1.93). Catalysed by very-long-chain enoyl-CoA reductase: TECR (106499774).
Links Stearoyl-CoA and Oleoyl-CoA. Stearoyl-CoA + 2 Ferrocytochrome b5 + Oxygen + 2 H+ <=> Oleoyl-CoA + 2 Ferricytochrome b5 + 2 H2O (R02222, EC 1.14.19.1). Catalysed by stearoyl-CoA desaturase (Delta-9 desaturase): SCD5 (106496649), SCD (106497795).
Linoleoyl-CoA => gamma-Linolenoyl-CoA. Linoleoyl-CoA + 2 Ferrocytochrome b5 + Oxygen + 2 H+ <=> gamma-Linolenoyl-CoA + 2 Ferricytochrome b5 + 2 H2O (R03814, EC 1.14.19.3). Catalysed by acyl-CoA 6-desaturase (Delta-6 desaturase): 106490046.
(9Z,12Z,15Z)-Octadecatrienoyl-CoA => (6Z,9Z,12Z,15Z)-Octadecatetraenoyl-CoA. (9Z,12Z,15Z)-Octadecatrienoyl-CoA + 2 Ferrocytochrome b5 + Oxygen + 2 H+ <=> (6Z,9Z,12Z,15Z)-Octadecatetraenoyl-CoA + 2 Ferricytochrome b5 + 2 H2O (R07933, EC 1.14.19.3). Catalysed by acyl-CoA 6-desaturase (Delta-6 desaturase): 106490046.
Oleoyl-CoA => (6Z,9Z)-Octadecadienoyl-CoA. Oleoyl-CoA + 2 Ferrocytochrome b5 + Oxygen + 2 H+ <=> (6Z,9Z)-Octadecadienoyl-CoA + 2 Ferricytochrome b5 + 2 H2O (R12167, EC 1.14.19.3). Catalysed by acyl-CoA 6-desaturase (Delta-6 desaturase): 106490046.
L-Palmitoylcarnitine => Palmitoyl-CoA. Palmitoyl-CoA + L-Carnitine <=> CoA + L-Palmitoylcarnitine (R01923, EC 2.3.1.21). Catalysed by carnitine O-palmitoyltransferase 1, liver isoform: CPT1A (106482194); carnitine O-palmitoyltransferase 2: CPT2 (106491073).
(9Z,12Z,15Z,18Z,21Z)-Tetracosapentaenoyl-CoA => (6Z,9Z,12Z,15Z,18Z,21Z)-Tetracosahexaenoyl-CoA. (9Z,12Z,15Z,18Z,21Z)-Tetracosapentaenoyl-CoA + 2 Ferrocytochrome b5 + Oxygen + 2 H+ <=> (6Z,9Z,12Z,15Z,18Z,21Z)-Tetracosahexaenoyl-CoA + 2 Ferricytochrome b5 + 2 H2O (R11110, EC 1.14.19.3). Catalysed by acyl-CoA 6-desaturase (Delta-6 desaturase): 106490046.
(9Z,12Z,15Z,18Z)-Tetracosatetraenoyl-CoA => (6Z,9Z,12Z,15Z,18Z)-Tetracosapentaenoyl-CoA. (9Z,12Z,15Z,18Z)-Tetracosatetraenoyl-CoA + 2 Ferrocytochrome b5 + Oxygen + 2 H+ <=> (6Z,9Z,12Z,15Z,18Z)-Tetracosapentaenoyl-CoA + 2 Ferricytochrome b5 + 2 H2O (R11111, EC 1.14.19.3). Catalysed by acyl-CoA 6-desaturase (Delta-6 desaturase): 106490046.
Icosenoyl-CoA => (8Z,11Z)-Icosadienoyl-CoA. Icosenoyl-CoA + 2 Ferrocytochrome b5 + Oxygen + 2 H+ <=> (8Z,11Z)-Icosadienoyl-CoA + 2 Ferricytochrome b5 + 2 H2O (R12168, EC 1.14.19.3). Catalysed by acyl-CoA 6-desaturase (Delta-6 desaturase): 106490046.
(8Z,11Z)-Icosadienoyl-CoA => (5Z,8Z,11Z)-Icosatrienoyl-CoA. (8Z,11Z)-Icosadienoyl-CoA + 2 Ferrocytochrome b5 + Oxygen + 2 H+ <=> (5Z,8Z,11Z)-Icosatrienoyl-CoA + 2 Ferricytochrome b5 + 2 H2O (R12169, EC 1.14.19.44). Catalysed by acyl-CoA (8-3)-desaturase (Delta-5 desaturase): 106490039, 106490040, FADS1 (106490045).
(11Z,14Z,17Z)-Icosatrienoyl-CoA => (8Z,11Z,14Z,17Z)-Icosatetraenoyl-CoA. (11Z,14Z,17Z)-Icosatrienoyl-CoA + 2 Ferrocytochrome b5 + Oxygen + 2 H+ <=> (8Z,11Z,14Z,17Z)-Icosatetraenoyl-CoA + 2 Ferricytochrome b5 + 2 H2O (R12170, EC 1.14.19.3). Catalysed by acyl-CoA 6-desaturase (Delta-6 desaturase): 106490046.
(8Z,11Z,14Z,17Z)-Icosatetraenoyl-CoA => (5Z,8Z,11Z,14Z,17Z)-Icosapentaenoyl-CoA. (8Z,11Z,14Z,17Z)-Icosatetraenoyl-CoA + 2 Ferrocytochrome b5 + Oxygen + 2 H+ <=> (5Z,8Z,11Z,14Z,17Z)-Icosapentaenoyl-CoA + 2 Ferricytochrome b5 + 2 H2O (R11060, EC 1.14.19.44). Catalysed by acyl-CoA (8-3)-desaturase (Delta-5 desaturase): 106490039, 106490040, FADS1.
(11Z,14Z)-Icosadienoyl-CoA => 8,11,14-Eicosatrienoyl-CoA. (11Z,14Z)-Icosadienoyl-CoA + 2 Ferrocytochrome b5 + Oxygen + 2 H+ <=> 8,11,14-Eicosatrienoyl-CoA + 2 Ferricytochrome b5 + 2 H2O (R12171, EC 1.14.19.3). Catalysed by acyl-CoA 6-desaturase (Delta-6 desaturase): 106490046.
8,11,14-Eicosatrienoyl-CoA => Arachidonyl-CoA. 8,11,14-Eicosatrienoyl-CoA + 2 Ferrocytochrome b5 + Oxygen + 2 H+ <=> Arachidonyl-CoA + 2 Ferricytochrome b5 + 2 H2O (R11059, EC 1.14.19.44). Catalysed by acyl-CoA (8-3)-desaturase (Delta-5 desaturase): 106490039, 106490040, FADS1.
Malonate => Malonyl-CoA. ATP + Malonate + CoA <=> AMP + Diphosphate + Malonyl-CoA (R12300, EC 6.2.1.76, 6.2.1.-). Catalysed by malonyl-CoA/methylmalonyl-CoA synthetase: ACSF3 (106489294).

[Other genes on the map]
ELOVL2 (106483674): ELOVL fatty acid elongase 2 [K10205; EC 2.3.1.199]
ELOVL5 (106493256): ELOVL fatty acid elongase 5 [K10244; EC 2.3.1.199]
ELOVL1 (106499470): ELOVL fatty acid elongase 1 [K10247; EC 2.3.1.199]
106488771: elongation of very long chain fatty acids protein 4-like [K10249; EC 2.3.1.199]
ELOVL4 (106489580): ELOVL fatty acid elongase 4 [K10249; EC 2.3.1.199]
106496820: elongation of very long chain fatty acids protein 7-like [K10250; EC 2.3.1.199]

[Modules complete in this genome]
beta-Oxidation, acyl-CoA synthesis (M00086)
Fatty acid elongation in endoplasmic reticulum (M00415)
Fatty acid biosynthesis, initiation (M00082)
Fatty acid biosynthesis, elongation (M00083)
Fatty acid elongation in mitochondria (M00085)
beta-Oxidation (M00087)
